Bacillus subtilis subsp. subtilis str. 168_GCF_000009045.1.seed (wupeng1998/PEAR): Fatty acid biosynthesis
Organism: Bacillus subtilis subsp. subtilis str. 168
37 reactions and 18 genes.
The model file names no subsystems; reactions are grouped by the subsystem or pathway that their identifiers have in BiGG, VMH, KEGG or MetaCyc, so a group may be only a fragment of its pathway.

1. (3R)-3-Hydroxybutanoyl-[acyl-carrier-protein] hydro-lyase (rxn05334_c0), EC 2.3.1.85, 2.3.1.86, 4.2.1.58
   (R)-3-Hydroxyoctanoyl-[acyl-carrier protein] ⇌ H2O + (2E)-Octenoyl-[acp]  (cytosol)
   Genes: fabZ

2. Octanoyl-[acyl-carrier protein]:malonyl-CoA C-acyltransferase(decarboxylating, oxoacyl- and enoyl-reducing) (rxn05325_c0), EC 1.3.1.9, 2.3.1.86
   NADH + H+ + (2E)-Octenoyl-[acp] → NAD + Octanoyl-ACP  (cytosol)
   Genes: fabI

3. Octanoyl-[acyl-carrier protein]:malonyl-[acyl-carrier-protein] C-acyltransferase (decarboxylating) (rxn05343_c0), EC 2.3.1.179, 2.3.1.180, 2.3.1.41
   Octanoyl-ACP + Malonyl-acyl-carrierprotein- → CO2 + 3-oxodecanoyl-acp + ACP  (cytosol)
   Genes: fabF

4. (3R)-3-Hydroxydecanoyl-[acyl-carrier-protein]:NADP+ oxidoreductase (rxn05338_c0), EC 1.1.1.100, 2.3.1.85, 2.3.1.86
   NADP + (R)-3-Hydroxydecanoyl-[acyl-carrier protein] ⇌ NADPH + H+ + 3-oxodecanoyl-acp  (cytosol)
   Genes: fabG

5. Malonyl-CoA:[acyl-carrier-protein] S-malonyltransferase (rxn05465_c0), EC 2.3.1.39, 2.3.1.85, 2.3.1.86
   H+ + Malonyl-CoA + ACP ⇌ CoA + Malonyl-acyl-carrierprotein-  (cytosol)
   Genes: pksC or fabD or acpA

6. butyryl-[acyl-carrier protein]:malonyl-[acyl-carrier-protein] C-acyltransferase (decarboxylating) (rxn05346_c0), EC 2.3.1.179, 2.3.1.180, 2.3.1.41
   Butyryl-ACP + Malonyl-acyl-carrierprotein- → CO2 + 3-Oxohexanoyl-[acp] + ACP  (cytosol)
   Genes: fabF

7. (3R)-3-Hydroxyhexanoyl-[acyl-carrier-protein]:NADP+ oxidoreductase (rxn05337_c0), EC 1.1.1.100, 2.3.1.85, 2.3.1.86
   NADP + D-3-Hydroxyhexanoyl-[acp] ⇌ NADPH + 3-Oxohexanoyl-[acp]  (cytosol)
   Genes: fabG

8. acetyl-CoA:[acyl-carrier-protein] S-acetyltransferase (rxn05349_c0), EC 2.3.1.179, 2.3.1.180, 2.3.1.38
   Acetyl-CoA + ACP ⇌ CoA + Acetyl-ACP  (cytosol)
   Genes: acpA

9. Acyl-[acyl-carrier-protein]:malonyl-[acyl-carrier-protein] C-acyltransferase (decarboxylating) (rxn05347_c0), EC 2.3.1.179, 2.3.1.180, 2.3.1.41
   Malonyl-acyl-carrierprotein- + Acetyl-ACP → CO2 + Acetoacetyl-ACP + ACP  (cytosol)
   Genes: fabF

10. (3R)-3-Hydroxybutanoyl-[acyl-carrier protein]:NADP+ oxidoreductase (rxn05339_c0), EC 1.1.1.100, 2.3.1.85, 2.3.1.86
   NADP + (R)-3-Hydroxybutanoyl-[acyl-carrier protein] ⇌ NADPH + Acetoacetyl-ACP  (cytosol)
   Genes: fabG

11. hexanoyl-[acyl-carrier protein]:malonyl-[acyl-carrier-protein] C-acyltransferase (decarboxylating) (rxn05350_c0), EC 2.3.1.179, 2.3.1.180, 2.3.1.41
   H+ + Hexanoyl-ACP + Malonyl-acyl-carrierprotein- → CO2 + 3-oxooctanoyl-acp + ACP  (cytosol)
   Genes: fabF

12. (3R)-3-Hydroxyoctanoyl-[acyl-carrier-protein]:NADP+ oxidoreductase (rxn05341_c0), EC 1.1.1.100, 2.3.1.85, 2.3.1.86
   NADP + (R)-3-Hydroxyoctanoyl-[acyl-carrier protein] ⇌ NADPH + H+ + 3-oxooctanoyl-acp  (cytosol)
   Genes: fabG

13. FabH (rxn08766_c0), EC 2.3.1.180
   Acetyl-CoA + Malonyl-acyl-carrierprotein- → CoA + CO2 + Acetoacetyl-ACP  (cytosol)
   Genes: fabHB or fabHA

14. Decanoyl-[acyl-carrier protein]:malonyl-[acyl-carrier-protein] C-acyltransferase (decarboxylating) (rxn05348_c0), EC 2.3.1.179, 2.3.1.180, 2.3.1.41
   Decanoyl-ACP + Malonyl-acyl-carrierprotein- → CO2 + 3-oxododecanoyl-acp + ACP  (cytosol)
   Genes: fabF

15. (3R)-3-Hydroxydodecanoyl-[acyl-carrier-protein]:NADP+ oxidoreductase (rxn05340_c0), EC 1.1.1.100, 2.3.1.85, 2.3.1.86
   NADP + D-3-Hydroxydodecanoyl-[acp] ⇌ NADPH + 3-oxododecanoyl-acp  (cytosol)
   Genes: fabG

16. dodecanoyl-[acyl-carrier-protein]:malonyl-[acyl-carrier-protein] C-acyltransferase (decarboxylating) (rxn05345_c0), EC 2.3.1.179, 2.3.1.180, 2.3.1.41
   Dodecanoyl-ACP + Malonyl-acyl-carrierprotein- → CO2 + 3-oxotetradecanoyl-acp + ACP  (cytosol)
   Genes: fabF

17. (3R)-3-Hydroxytetradecanoyl-[acyl-carrier-protein]:NADP+ oxidoreductase (rxn05342_c0), EC 1.1.1.100, 2.3.1.85, 2.3.1.86
   NADP + HMA ⇌ NADPH + 3-oxotetradecanoyl-acp  (cytosol)
   Genes: fabG

18. Tetradecanoyl-[acyl-carrier protein]:malonyl-[acyl-carrier-protein] C-acyltransferase (decarboxylating) (rxn05344_c0), EC 2.3.1.179, 2.3.1.180, 2.3.1.41
   Myristoyl-ACP + Malonyl-acyl-carrierprotein- → CO2 + 3-oxohexadecanoyl-acp + ACP  (cytosol)
   Genes: fabF

19. (3R)-3-Hydroxypalmitoyl-[acyl-carrier-protein]:NADP+ oxidoreductase (rxn05336_c0), EC 1.1.1.100, 2.3.1.85, 2.3.1.86
   NADP + R-3-hydroxypalmitoyl-acyl-carrierprotein- ⇌ NADPH + 3-oxohexadecanoyl-acp  (cytosol)
   Genes: fabG

20. Octanoyl-[acyl-carrier protein]:malonyl-CoA C-acyltransferase(decarboxylating, oxoacyl- and enoyl-reducing and thioester-hydrolysing) (rxn05352_c0), EC 1.3.1.10, 1.3.1.39, 2.3.1.85
   NADPH + H+ + (2E)-Octenoyl-[acp] → NADP + Octanoyl-ACP  (cytosol)
   Genes: fabL

21. (3R)-3-Hydroxybutanoyl-[acyl-carrier-protein] hydro-lyase (rxn05329_c0), EC 4.2.1.58
   (R)-3-Hydroxybutanoyl-[acyl-carrier protein] ⇌ H2O + But-2-enoyl-[acyl-carrier protein]  (cytosol)
   Genes: fabZ

22. Butyryl-[acyl-carrier protein]:malonyl-CoA C-acyltransferase(decarboxylating, oxoacyl- and enoyl-reducing and thioester-hydrolysing) (rxn05353_c0), EC 1.3.1.10
   NADPH + 2 H+ + But-2-enoyl-[acyl-carrier protein] → NADP + Butyryl-ACP  (cytosol)
   Genes: fabL

23. Butyryl-[acyl-carrier protein]:malonyl-CoA C-acyltransferase(decarboxylating, oxoacyl- and enoyl-reducing) (rxn05322_c0), EC 1.3.1.9, 2.3.1.86
   NADH + 2 H+ + But-2-enoyl-[acyl-carrier protein] → NAD + Butyryl-ACP  (cytosol)
   Genes: fabI

24. (3R)-3-Hydroxypalmitoyl-[acyl-carrier-protein] hydro-lyase (rxn05335_c0), EC 2.3.1.85, 2.3.1.86, 4.2.1.59
   HMA ⇌ H2O + (2E)-Tetradecenoyl-[acp]  (cytosol)
   Genes: fabZ

25. Tetradecanoyl-[acyl-carrier protein]:malonyl-CoA C-acyltransferase(decarboxylating, oxoacyl- and enoyl-reducing and thioester-hydrolysing) (rxn05351_c0), EC 1.3.1.10, 2.3.1.85
   NADPH + 2 H+ + (2E)-Tetradecenoyl-[acp] → NADP + Myristoyl-ACP  (cytosol)
   Genes: fabL

26. Tetradecanoyl-[acyl-carrier protein]:malonyl-CoA C-acyltransferase(decarboxylating, oxoacyl- and enoyl-reducing) (rxn05323_c0), EC 1.3.1.9, 2.3.1.86
   NADH + 2 H+ + (2E)-Tetradecenoyl-[acp] → NAD + Myristoyl-ACP  (cytosol)
   Genes: fabI

27. Decanoyl-[acyl-carrier protein]:malonyl-CoA C-acyltransferase(decarboxylating, oxoacyl- and enoyl-reducing) (rxn05327_c0), EC 1.3.1.9, 2.3.1.86
   NADH + 2 H+ + (2E)-Decenoyl-[acp] → NAD + Decanoyl-ACP  (cytosol)
   Genes: fabI

28. Decanoyl-[acyl-carrier protein]:malonyl-CoA C-acyltransferase(decarboxylating, oxoacyl- and enoyl-reducing and thioester-hydrolysing) (rxn05356_c0), EC 1.3.1.10, 2.3.1.85
   NADPH + 2 H+ + (2E)-Decenoyl-[acp] → NADP + Decanoyl-ACP  (cytosol)
   Genes: fabL

29. (3R)-3-Hydroxybutanoyl-[acyl-carrier-protein] hydro-lyase (rxn05330_c0), EC 2.3.1.85, 2.3.1.86, 4.2.1.58
   D-3-Hydroxyhexanoyl-[acp] ⇌ H2O + (2E)-Hexenoyl-[acp]  (cytosol)
   Genes: fabZ

30. Hexanoyl-[acyl-carrier protein]:oxoacyl- and enoyl-reducing and thioester-hydrolysing) (rxn05357_c0), EC 1.3.1.10, 1.3.1.39, 2.3.1.85
   NADPH + H+ + (2E)-Hexenoyl-[acp] → NADP + Hexanoyl-ACP  (cytosol)
   Genes: fabL

31. Hexanoyl-[acyl-carrier protein]:malonyl-CoA C-acyltransferase(decarboxylating, oxoacyl- and enoyl-reducing) (rxn05326_c0), EC 1.3.1.9, 2.3.1.86
   NADH + H+ + (2E)-Hexenoyl-[acp] → NAD + Hexanoyl-ACP  (cytosol)
   Genes: fabI

32. Palmitate:CoA ligase (AMP-forming) (rxn00947_c0), EC 6.2.1.3
   ATP + CoA + Palmitate → PPi + AMP + H+ + Palmitoyl-CoA  (cytosol)
   Genes: ydaB or lcfA or lcfB or yhfT or ldeI

33. (3R)-3-Hydroxybutanoyl-[acyl-carrier-protein] hydro-lyase (rxn05331_c0), EC 2.3.1.85, 2.3.1.86, 4.2.1.58
   D-3-Hydroxydodecanoyl-[acp] ⇌ H2O + (2E)-Dodecenoyl-[acp]  (cytosol)
   Genes: fabZ

34. Dodecanoyl-[acyl-carrier protein]:malonyl-CoA C-acyltransferase(decarboxylating, oxoacyl- and enoyl-reducing) (rxn05324_c0), EC 1.3.1.9, 2.3.1.86
   NADH + 2 H+ + (2E)-Dodecenoyl-[acp] → NAD + Dodecanoyl-ACP  (cytosol)
   Genes: fabI

35. Dodecanoyl-[acyl-carrier protein]: malonyl-CoA C-acyltransferase(decarboxylating, oxoacyl- and enoyl-reducing and thioester-hydrolysing) (rxn05355_c0), EC 1.3.1.10, 1.3.1.39, 2.3.1.85
   NADPH + 2 H+ + (2E)-Dodecenoyl-[acp] → NADP + Dodecanoyl-ACP  (cytosol)
   Genes: fabL

36. Acetyl-CoA:carbon-dioxide ligase (ADP-forming) (rxn00533_c0), EC 6.4.1.2
   ATP + Acetyl-CoA + H2CO3 → ADP + Phosphate + H+ + Malonyl-CoA  (cytosol)
   Genes: yqjD or accA or yqjD or accD

37. Hexadecanoyl-[acyl-carrier protein]:malonyl-CoA C-acyltransferase(decarboxylating, oxoacyl- and enoyl-reducing) (rxn05328_c0), EC 1.3.1.9, 2.3.1.86
   NADH + H+ + (2E)-Hexadecenoyl-[acp] → NAD + hexadecanoyl-acp  (cytosol)
   Genes: fabI

Genes: fabL, fabZ, fabF, fabI, fabHB, fabHA, fabG, pksC, fabD, acpA, ydaB, lcfA, lcfB, yhfT, ldeI, yqjD, accA, accD